One subsystem of reduced_model_S3 (LewisLabUCSD/iCHO3K), a genome-scale metabolic model of an organism or community that the file does not name: 92 reactions and 55 genes.

1. Choloyl-CoA:glycine N-choloyltransferase, EC 2.3.1.65
   choloyl-coa(4-) + taurine c2h7no3s <=> coenzyme a + taurocholic acid c26h45no7s  (cytosol)
   Genes: Baat

2. Formation of 7-Ketolithocholate
   proton + o2 + nicotinamide adenine dinucleotide phosphate - reduced + chenodeoxycholate => 2 h2o + nicotinamide adenine dinucleotide phosphate + 7-ketolithocholate  (cytosol)
   Genes: Hsd17b10

3. UDP-Glucuronosyltransferase (UGT) (cholic acid)
   udp-d-glucuronate + cholate c => udp c9h11n2o12p2 + cholic acid-24glucuronide, ca-24g  (endoplasmic reticulum)
   Genes: LOC100762963

4. UDP-Glucuronosyltransferase (UGT) (chenodeoxycholic acid)
   udp-d-glucuronate + chenodeoxycholate => udp c9h11n2o12p2 + chenodeoxycholic acid-24glucuronide, cdca-24g  (endoplasmic reticulum)
   Genes: LOC100762963

5. UDP-Glucuronosyltransferase (UGT) ER (chenodeoxycholic acid)
   udp-d-glucuronate + chenodeoxycholate => udp c9h11n2o12p2 + chenodeoxycholic acid-3glucuronide, cdca-3g  (endoplasmic reticulum)
   Genes: LOC100763538 or LOC100762963 or LOC100762673

6. Chenodeoxycholic acid 6alpha-hydroxylase
   proton + o2 + nicotinamide adenine dinucleotide phosphate - reduced + chenodeoxycholate => h2o + nicotinamide adenine dinucleotide phosphate + hyocholic acid; gamma-muricholate  (cytosol)
   Genes: LOC100766524

7. Cholesterol 25-Hydroxylase
   o2 + proton + nicotinamide adenine dinucleotide phosphate - reduced + chsterol c => h2o + nicotinamide adenine dinucleotide phosphate + 25-hydroxycholesterol  (endoplasmic reticulum)
   Genes: Ch25h

8. Cholest-5-ene-3beta,7alpha-diol:NAD+ 3-oxidoreductase Bile acid biosynthesis EC:1.1.1.181
   nicotinamide adenine dinucleotide phosphate + 25-hydroxycholesterol <=> proton + nicotinamide adenine dinucleotide phosphate - reduced + 7alpha-hydroxycholest-4-en-3-one  (endoplasmic reticulum)
   Genes: Hsd3b7

9. sterol 12-alpha-hydroxylase, EC 1.14.13.95
   o2 + proton + nicotinamide adenine dinucleotide phosphate - reduced + 7alpha-hydroxycholest-4-en-3-one => h2o + nicotinamide adenine dinucleotide phosphate + 7alpha,12alpha-dihydroxycholest-4-en-3-one  (endoplasmic reticulum)
   Genes: LOC100770995

10. Active transport
   h2o [endoplasmic reticulum] + atp c10h12n5o13p3 [endoplasmic reticulum] + 7alpha,12alpha-dihydroxycholest-4-en-3-one [endoplasmic reticulum] => proton [endoplasmic reticulum] + adp c10h12n5o10p2 [endoplasmic reticulum] + phosphate [endoplasmic reticulum] + 7alpha,12alpha-dihydroxycholest-4-en-3-one [cytosol]

11. Transport of Bile Acid, Tauroursodeoxycholate, Active Transport
   atp c10h12n5o13p3 [cytosol] + h2o [cytosol] + tauroursodeoxycholate [cytosol] => proton [cytosol] + phosphate [cytosol] + adp c10h12n5o10p2 [cytosol] + tauroursodeoxycholate [extracellular space]
   Genes: Abcb11 or Abcc3 or Abcc2

12. Transport of Bile Acid, Glycoursodeoxycholate, Active Transport
   atp c10h12n5o13p3 [cytosol] + h2o [cytosol] + glycoursodeoxycholate [cytosol] => proton [cytosol] + phosphate [cytosol] + adp c10h12n5o10p2 [cytosol] + glycoursodeoxycholate [extracellular space]
   Genes: Abcb11 or Abcc3 or Abcc2

13. UDP-Glucuronosyltransferase (UGT) (hyocholic acid)
   udp-d-glucuronate + hyocholic acid; gamma-muricholate => udp c9h11n2o12p2 + hyocholic acid-24glucuronide, hca-24g  (endoplasmic reticulum)
   Genes: LOC100763538 or LOC100762963 or LOC100762673

14. UDP-Glucuronosyltransferase (UGT) ER (hyocholic acid)
   udp-d-glucuronate + hyocholic acid; gamma-muricholate => udp c9h11n2o12p2 + hyocholic acid-6glucuronide, hca-6g  (endoplasmic reticulum)
   Genes: LOC100751325 or LOC100763538

15. UDP-Glucuronosyltransferase (UGT) (hyodeoxycholic acid)
   udp-d-glucuronate + hyodesoxycholic acid => proton + udp c9h11n2o12p2 + hyodeoxycholic acid-24glucuronide, hdca-24g  (endoplasmic reticulum)
   Genes: LOC100762963 or LOC100762673

16. UDP-Glucuronosyltransferase (UGT) ER (hyodeoxycholic acid)
   udp-d-glucuronate + hyodesoxycholic acid => proton + udp c9h11n2o12p2 + hyodeoxycholic acid-6glucuronide, hdca-6g  (endoplasmic reticulum)
   Genes: LOC100762963 or LOC100762673

17. Alpha-Methylacyl Coenzyme A Racemase
   (25r)-3alpha,7alpha,12alpha-trihydroxy-5beta-cholestan-26-oyl coenzyme a => (25s)-3alpha,7alpha,12alpha-trihydroxy-5beta-cholestan-26-oyl coenzyme a  (mitochondrion)
   Genes: LOC100758278

18. Acyl Coenzyme A Oxidase
   o2 + (25s)-3alpha,7alpha,12alpha-trihydroxy-5beta-cholestan-26-oyl coenzyme a => hydrogen peroxide + 3alpha,7alpha,12alpha-trihydroxy-5beta-cholest-24-enoyl coenzyme a  (mitochondrion)
   Genes: Acox3 or Acox1

19. Propanoyl Coenzyme A C-Acyltransferase
   coenzyme a + 3a,7a,12a-trihydroxy-5b-24-oxocholestanoyl coenzyme a => propanoyl-coa + choloyl-coa(4-)  (mitochondrion)
   Genes: LOC100754813 or Scp2 or Myo5b

20. RE1834
   h2o + choloyl-coa(4-) <=> coenzyme a + proton + cholate c  (mitochondrion)
   Genes: LOC100772859 or Acot7

21. RE2649
   h2o + propanoyl-coa => coenzyme a + proton + propionate (n-c3:0)  (mitochondrion)
   Genes: LOC100753522 or Acot7

22. Cholesterol 24-Hydroxylase
   proton + o2 + nicotinamide adenine dinucleotide phosphate - reduced + chsterol c => h2o + nicotinamide adenine dinucleotide phosphate + 24-hydroxycholesterol  (cytosol)
   Genes: LOC100769865

23. 24-Hydroxycholesterol 7Alpha-Hydroxylase
   proton + o2 + nicotinamide adenine dinucleotide phosphate - reduced + 24-hydroxycholesterol => h2o + nicotinamide adenine dinucleotide phosphate + 7-alpha,24(s)-dihydroxycholesterol  (cytosol)
   Genes: LOC100759356

24. Cholest-5-Ene-3Beta, 7Alpha-Diol 3Beta-Dehydrogenase
   nicotinamide adenine dinucleotide + 7-alpha,24(s)-dihydroxycholesterol => proton + nicotinamide adenine dinucleotide - reduced + 7alpha,24-dihydroxycholest-4-en-3-one  (cytosol)
   Genes: Hsd3b7

25. Delta4-3-Oxosteroid 5Beta-Reductase
   proton + nicotinamide adenine dinucleotide phosphate - reduced + 7alpha,24-dihydroxycholest-4-en-3-one => nicotinamide adenine dinucleotide phosphate + 7alpha,24-Dihydroxy-5beta-cholestan-3-one  (cytosol)
   Genes: Akr1d1

26. 3Alpha-Hydroxysteroid 3-Dehydrogenase (Si-Specific)
   proton + nicotinamide adenine dinucleotide phosphate - reduced + 7alpha,24-Dihydroxy-5beta-cholestan-3-one => nicotinamide adenine dinucleotide phosphate + 5beta-cholestan-3alpha,7alpha,12alpha,24(s)-tetrol  (cytosol)
   Genes: LOC100770100

27. 3Alpha-Hydroxysteroid 3-Dehydrogenase (Si-Specific)
   proton + nicotinamide adenine dinucleotide phosphate - reduced + 7alpha,24-Dihydroxy-5beta-cholestan-3-one => nicotinamide adenine dinucleotide phosphate + 5beta-cholestane-3alpha,7alpha,24-triol  (cytosol)
   Genes: LOC100770100

28. Cholestanetriol 26-Monooxygenase
   5 proton + 3 o2 + 6 reduced + 5beta-cholestan-3alpha,7alpha,12alpha,24(s)-tetrol => 4 h2o + 6 oxidized + 5beta-cholestan-3alpha,7alpha,12alpha,24(s),27-pentol  (mitochondrion)
   Genes: LOC100751584

29. Cholestanetriol 26-Monooxygenase
   5 proton + 3 o2 + 6 reduced + 5beta-cholestan-3alpha,7alpha,12alpha,24(s),27-pentol => 4 h2o + 6 oxidized + 3alpha,7alpha,12alpha,24-tetrahydroxy-5beta-cholestan-26-al  (mitochondrion)
   Genes: LOC100751584

30. Cholestanetriol 26-Monooxygenase
   5 proton + 3 o2 + 6 reduced + 3alpha,7alpha,12alpha,24-tetrahydroxy-5beta-cholestan-26-al => 4 h2o + 6 oxidized + tetrahca  (mitochondrion)
   Genes: LOC100751584

31. GapFill-R08505
   5 proton [cytosol] + 3 o2 [cytosol] + chsterol c [cytosol] + 6 reduced [cytosol] <=> 4 h2o [mitochondrion] + 6 oxidized [mitochondrion] + 27-hydroxycholesterol [cytosol]
   Genes: LOC100751584

32. RE2625M
   5 proton [cytosol] + 3 o2 [cytosol] + 6 reduced [cytosol] + 5beta-Cholestane-3alpha,7alpha,12alpha,26-tetrol [mitochondrion] <=> 4 h2o [mitochondrion] + 6 oxidized [mitochondrion] + (25R)-3alpha,7alpha,12alpha-trihydroxy-5beta-cholestan-26-al [mitochondrion]
   Genes: LOC100751584

33. RE2626M
   5 proton + 3 o2 + 6 reduced + (25R)-3alpha,7alpha,12alpha-trihydroxy-5beta-cholestan-26-al <=> 4 h2o + 3alpha,7alpha,12alpha-trihydroxy-5beta-cholestanoate + 6 oxidized  (mitochondrion)
   Genes: LOC100751584

34. 5-beta-cholestane-3-alpha,7-alpha,12-alpha-triol 27-hydroxylase, EC 1.14.13.15
   h2o + nicotinamide adenine dinucleotide phosphate + 3alpha,7alpha,12alpha-trihydroxy-5beta-cholestan-26-al <=> 2 proton + nicotinamide adenine dinucleotide phosphate - reduced + 3alpha,7alpha,12alpha-trihydroxy-5beta-cholestanoate  (mitochondrion)
   Genes: LOC100751584 and Fdx1 and Fdxr

35. Aldehyde Dehydrogenase (NAD+)
   2 proton + nicotinamide adenine dinucleotide - reduced + 3alpha,7alpha,12alpha-trihydroxy-5beta-cholestanoate => h2o + nicotinamide adenine dinucleotide + (25R)-3alpha,7alpha,12alpha-trihydroxy-5beta-cholestan-26-al  (mitochondrion)
   Genes: Aldh2 or Aldh1b1 or Aldh7a1

36. 25/26-Hydroxycholesterol 7Alpha-Hydroxylase, EC 1.14.13.17
   proton + o2 + nicotinamide adenine dinucleotide phosphate - reduced + 27-hydroxycholesterol => h2o + nicotinamide adenine dinucleotide phosphate + 7-alpha,27-dihydroxycholesterol  (cytosol)
   Genes: LOC100754734

37. Cholest-5-Ene-3Beta, 7Alpha-Diol 3Beta-Dehydrogenase
   nicotinamide adenine dinucleotide + 7-alpha,27-dihydroxycholesterol => proton + nicotinamide adenine dinucleotide - reduced + 7alpha,26-dihydroxycholest-4-en-3-one  (cytosol)
   Genes: Hsd3b7

38. 7Alpha-Hydroxycholest-4-En-3-One 12Alpha-Hydroxylase
   proton + o2 + nicotinamide adenine dinucleotide phosphate - reduced + 7alpha,26-dihydroxycholest-4-en-3-one => h2o + nicotinamide adenine dinucleotide phosphate + 7alpha,12alpha,26-trihydroxycholest-4-en-3-one  (cytosol)
   Genes: LOC100770995

39. Delta4-3-Oxosteroid 5Beta-Reductase
   proton + nicotinamide adenine dinucleotide phosphate - reduced + 7alpha,12alpha,26-trihydroxycholest-4-en-3-one => nicotinamide adenine dinucleotide phosphate + 5beta-cholestan-7alpha,12alpha,27-triol-3-one  (cytosol)
   Genes: Akr1d1

40. 3Alpha-Hydroxysteroid 3-Dehydrogenase (Si-Specific)
   proton + nicotinamide adenine dinucleotide phosphate - reduced + 5beta-cholestan-7alpha,12alpha,27-triol-3-one => nicotinamide adenine dinucleotide phosphate + 5beta-Cholestane-3alpha,7alpha,12alpha,26-tetrol  (cytosol)
   Genes: LOC100770100

41. RE2625
   nicotinamide adenine dinucleotide + 5beta-Cholestane-3alpha,7alpha,12alpha,26-tetrol <=> proton + nicotinamide adenine dinucleotide - reduced + (25R)-3alpha,7alpha,12alpha-trihydroxy-5beta-cholestan-26-al  (cytosol)

42. Aldehyde Dehydrogenase (NAD+)
   2 proton + nicotinamide adenine dinucleotide - reduced + 3alpha,7alpha,12alpha-trihydroxy-5beta-cholestanoate <=> h2o + nicotinamide adenine dinucleotide + (25R)-3alpha,7alpha,12alpha-trihydroxy-5beta-cholestan-26-al  (cytosol)
   Genes: Aldh9a1 or LOC100757371

43. Cholestanetriol 26-Monooxygenase
   5 proton + 3 o2 + 6 reduced + 5beta-cholestane-3alpha,7alpha,24-triol => 4 h2o + 6 oxidized + 5beta-cholestane-3alpha,7alpha,24,26-tetrol  (mitochondrion)
   Genes: LOC100751584

44. Cholestanetriol 26-Monooxygenase
   5 proton + 3 o2 + 6 reduced + 5beta-cholestane-3alpha,7alpha,24,26-tetrol => 4 h2o + 6 oxidized + 3alpha,7alpha,24-trihydroxy-5beta-cholestan-26-al  (mitochondrion)
   Genes: LOC100751584

45. Cholestanetriol 26-Monooxygenase
   5 proton + 3 o2 + 6 reduced + 3alpha,7alpha,24-trihydroxy-5beta-cholestan-26-al => 4 h2o + 6 oxidized + 3,7,24thca  (mitochondrion)
   Genes: LOC100751584

46. Cholate Coenzyme A Ligase
   atp c10h12n5o13p3 + coenzyme a + tetrahca => amp c10h12n5o7p + diphosphate + h2o + 25(r)tetrahca coenzyme a  (cytosol)
   Genes: Slc27a5 or Slc27a2

47. Cholate Coenzyme A Ligase
   atp c10h12n5o13p3 + proton + coenzyme a + hydroxide ion ho + 3,7,24thca => amp c10h12n5o7p + diphosphate + h2o + 3,7,24thca coenzyme a  (cytosol)
   Genes: Slc27a5 or Slc27a2

48. Alpha-Methylacyl Coenzyme A Racemase
   25(r)tetrahca coenzyme a => 3alpha,7alpha,12alpha,24-tetrahydroxy-5beta-cholestanoyl-coa  (peroxisome)
   Genes: LOC100758278

49. hydroxysteroid (17-beta) dehydrogenase 4
   nicotinamide adenine dinucleotide + 3alpha,7alpha,12alpha,24-tetrahydroxy-5beta-cholestanoyl-coa => proton + nicotinamide adenine dinucleotide - reduced + 3alpha,7alpha,12alpha-trihydroxy-5beta-24-oxocholestanoyl-coa  (peroxisome)
   Genes: Hsd17b4

50. peroxisomal thiolase 2, EC 2.3.1.176
   coenzyme a + 3alpha,7alpha,12alpha-trihydroxy-5beta-24-oxocholestanoyl-coa => choloyl-coa(4-) + propanoyl-coa  (peroxisome)
   Genes: Scp2

51. bile acid Coenzyme A: amino acid N-acyltransferase, EC 2.3.1.65
   taurine c2h7no3s + choloyl-coa(4-) => coenzyme a + taurocholic acid c26h45no7s  (peroxisome)
   Genes: Baat

52. Propanoyl Coenzyme A:Acetyl Coenzyme A C-Acyltransferase Bile Acid Biosynthesis
   4 proton + chenodeoxycholoyl coenzyme a + propanoyl-coa => h2o + coenzyme a + 3alpha,7alpha-dihydroxy-5beta-cholestanoyl-coa  (peroxisome)
   Genes: (Acaa2 and Hadhb) or (Hadhb and LOC100754813)

53. alpha-methylacyl-CoA oxidase
   0.5 o2 + 3alpha,7alpha-dihydroxy-5beta-cholestanoyl-coa => h2o + 3alpha,7alpha-dihydroxy-5beta-cholest-24-enoyl-coa  (peroxisome)
   Genes: Acox2 or LOC100758278

54. 3Alpha, 7Alpha, 12Alpha-Trihydroxy-5Beta-Cholest-24-Enoyl Coenzyme A Hydratase
   h2o + 3alpha,7alpha-dihydroxy-5beta-cholest-24-enoyl-coa => 3alpha,7alpha,24-trihydroxy-5beta-cholestanoyl-coa  (peroxisome)
   Genes: Hsd17b4

55. Hydroxysteroid (17-Beta) Dehydrogenase 4
   o2 + 2 proton + 2 nicotinamide adenine dinucleotide phosphate - reduced + 3alpha,7alpha,24-trihydroxy-5beta-cholestanoyl-coa => 3 h2o + 2 nicotinamide adenine dinucleotide phosphate + 3alpha,7alpha-dihydroxy-5beta-cholest-24-enoyl-coa  (peroxisome)
   Genes: Hsd17b4

56. hydroxysteroid (17-beta) dehydrogenase 4
   h2o + nicotinamide adenine dinucleotide phosphate + 3alpha,7alpha-dihydroxy-5beta-cholest-24-enoyl-coa => proton + nicotinamide adenine dinucleotide phosphate - reduced + 3alpha,7alpha-dihydroxy-5beta-24-oxocholestanoyl-coa  (peroxisome)
   Genes: Hsd17b4

57. peroxisomal thiolase 2
   coenzyme a + 3alpha,7alpha-dihydroxy-5beta-24-oxocholestanoyl-coa => chenodeoxycholoyl coenzyme a + propanoyl-coa  (peroxisome)
   Genes: Scp2

58. bile acid Coenzyme A: amino acid N-acyltransferase, EC 2.3.1.65
   taurine c2h7no3s + chenodeoxycholoyl coenzyme a <=> coenzyme a + taurochenodeoxycholate  (peroxisome)
   Genes: Baat

59. 3Alpha, 7Alpha, 12Alpha-Trihydroxy-5Beta-Cholest-24-Enoyl Coenzyme A Hydratase
   nicotinamide adenine dinucleotide + 3alpha,7alpha,24-trihydroxy-5beta-cholestanoyl-coa => proton + nicotinamide adenine dinucleotide - reduced + 3alpha,7alpha-dihydroxy-24-oxo-5beta-cholestanoyl coenzyme a  (peroxisome)
   Genes: Hsd17b4

60. Propanoyl Coenzyme A C-Acyltransferase
   coenzyme a + 3alpha,7alpha-dihydroxy-24-oxo-5beta-cholestanoyl coenzyme a => chenodeoxycholoyl coenzyme a + propanoyl-coa  (peroxisome)
   Genes: LOC100754813 or Scp2 or Myo5b

61. Alpha-Methylacyl Coenzyme A Racemase
   3alpha,7alpha-dihydroxy-5beta-cholestanoyl-coa <=> 25(s)dhca coenzyme a  (peroxisome)
   Genes: LOC100758278

62. 3Alpha, 7Alpha, 12Alpha-Trihydroxy-5Beta-Cholestanoyl Coenzyme A 24-Hydroxylase
   o2 + 25(s)dhca coenzyme a => hydrogen peroxide + 3alpha,7alpha-dihydroxy-5beta-cholest-24-enoyl-coa  (peroxisome)
   Genes: Acox2

63. Propionyl Coenzyme A C2-Trimethyltridecanoyltransferase
   o2 + coenzyme a + 3alpha,7alpha-dihydroxy-5beta-cholestanoyl-coa => h2o + chenodeoxycholoyl coenzyme a + propanoyl-coa  (peroxisome)
   Genes: Scp2

64. Alpha-Methylacyl Coenzyme A Racemase
   3,7,24thca coenzyme a => 3alpha,7alpha,24-trihydroxy-5beta-cholestanoyl-coa  (peroxisome)
   Genes: LOC100758278

65. Lithocholic acid 1beta-hydroxylase
   2 proton + o2 + nicotinamide adenine dinucleotide phosphate - reduced + lithocholate => h2o + nicotinamide adenine dinucleotide phosphate + hyodesoxycholic acid  (cytosol)
   Genes: LOC100766524

66. UDP-Glucuronosyltransferase (UGT) cytosolic (lithocholic acid)
   udp-d-glucuronate + lithocholate => udp c9h11n2o12p2 + lithocholic acid-24glucuronide, cdca-24g  (cytosol)
   Genes: LOC100763538 or LOC100762963 or LOC100762673

67. UDP-Glucuronosyltransferase (UGT) cytosolic (lithocholic acid)
   udp-d-glucuronate + lithocholate => udp c9h11n2o12p2 + lithocholic acid-3glucuronide, cdca-3g  (cytosol)
   Genes: LOC100763538 or LOC100762963 or LOC100762673

68. 5-beta-cholestane-3-alpha,7-alpha,12-alpha-triol 27-hydroxylase
   nicotinamide adenine dinucleotide phosphate + 5beta-Cholestane-3alpha,7alpha,12alpha,26-tetrol => proton + nicotinamide adenine dinucleotide phosphate - reduced + 3alpha,7alpha,12alpha-trihydroxy-5beta-cholestan-26-al  (mitochondrion)
   Genes: LOC100751584 and Fdx1 and Fdxr

69. cytochrome P450, family 7, subfamily A, polypeptide 1, EC 1.14.13.17
   o2 + proton + nicotinamide adenine dinucleotide phosphate - reduced + chsterol c => h2o + nicotinamide adenine dinucleotide phosphate + 7 alpha-hydroxycholesterol  (endoplasmic reticulum)
   Genes: Cyp7a1

70. RE1796, EC 1.1.1.181
   nicotinamide adenine dinucleotide + 7 alpha-hydroxycholesterol => proton + nicotinamide adenine dinucleotide - reduced + 7alpha-hydroxycholest-4-en-3-one  (endoplasmic reticulum)
   Genes: Hsd3b7

71. hydroxy-delta-5-steroid dehydrogenase, 3 beta- and steroid delta-isomerase 7, EC 1.1.1.181
   nicotinamide adenine dinucleotide phosphate + 7 alpha-hydroxycholesterol => proton + nicotinamide adenine dinucleotide phosphate - reduced + 7alpha-hydroxycholest-4-en-3-one  (endoplasmic reticulum)
   Genes: Hsd3b7

72. alcohol dehydrogenase Bile acid biosynthesis EC:1.1.1.1
   nicotinamide adenine dinucleotide + 3alpha,7alpha,26-trihydroxy-5beta-cholestane <=> proton + nicotinamide adenine dinucleotide - reduced + 3alpha,7alpha-dihydroxy-5beta-cholestan-26-al  (cytosol)
   Genes: LOC100767061 or Adh7 or Adh5

73. 3Alpha, 7Alpha-Dihydroxy-5Beta-Cholestan-26-Al:NAD+ Oxidoreductase Bile Acid Biosynthesis
   h2o + nicotinamide adenine dinucleotide + 3alpha,7alpha-dihydroxy-5beta-cholestan-26-al <=> 2 proton + nicotinamide adenine dinucleotide - reduced + 3alpha,7alpha-dihydroxy-5beta-cholestanate  (cytosol)
   Genes: LOC100757658 or Aldh2 or Aldh1b1 or Aldh9a1 or Aldh7a1

74. RE1796
   nicotinamide adenine dinucleotide + 20-hydroxycholesterol <=> proton + nicotinamide adenine dinucleotide - reduced + 7alpha-hydroxycholest-4-en-3-one  (mitochondrion)
   Genes: LOC100770922

75. RE1810
   2 nicotinamide adenine dinucleotide phosphate + 3alpha,7alpha-dihydroxy-5beta-cholestane <=> 2 proton + 2 nicotinamide adenine dinucleotide phosphate - reduced + 7alpha-hydroxycholest-4-en-3-one  (mitochondrion)

76. RE1826M
   5 proton [cytosol] + 3 o2 [cytosol] + 3alpha,7alpha-dihydroxy-5beta-cholestane [mitochondrion] + 6 reduced [cytosol] => 4 h2o [mitochondrion] + 6 oxidized [mitochondrion] + 5beta-cholestane-3alpha,7alpha,27-triol [mitochondrion]
   Genes: LOC100751584

77. Cholestanetriol 26-Monooxygenase
   5 proton + 3 o2 + 6 reduced + 5beta-cholestane-3alpha,7alpha,27-triol => 4 h2o + 6 oxidized + 3alpha,7alpha-dihydroxy-5beta-cholestan-27-al  (mitochondrion)
   Genes: LOC100751584

78. Cholestanetriol 26-Monooxygenase
   5 proton + 3 o2 + 6 reduced + 3alpha,7alpha-dihydroxy-5beta-cholestan-27-al => 4 h2o + 3alpha,7alpha-dihydroxy-5beta-cholestanate + 6 oxidized  (mitochondrion)
   Genes: LOC100751584

79. RE2112R
   h2o + nicotinamide adenine dinucleotide phosphate + cholate c => o2 + proton + nicotinamide adenine dinucleotide phosphate - reduced + deoxycholate  (endoplasmic reticulum)
   Genes: Cyp7a1

80. UDP-Glucuronosyltransferase (UGT) ER (deoxycholic acid)
   udp-d-glucuronate + deoxycholate => udp c9h11n2o12p2 + deoxycholic acid-24glucuronide, cda-24g  (endoplasmic reticulum)
   Genes: LOC100763538 or LOC100762963

81. UDP-Glucuronosyltransferase (UGT) ER (deoxycholic acid)
   udp-d-glucuronate + deoxycholate => udp c9h11n2o12p2 + deoxycholic acid-3glucuronide, cda-3g  (endoplasmic reticulum)
   Genes: LOC100763538 or LOC100762963

82. RE2636
   proton + o2 + nicotinamide adenine dinucleotide phosphate - reduced + lithocholate => h2o + nicotinamide adenine dinucleotide phosphate + deoxycholate  (cytosol)

83. RE2635
   atp c10h12n5o13p3 + coenzyme a + deoxycholate <=> amp c10h12n5o7p + diphosphate + deoxycholoyl-coa  (cytosol)

84. RE1846
   taurine c2h7no3s + deoxycholoyl-coa <=> proton + coenzyme a + taurodeoxycholate  (cytosol)
   Genes: Baat

85. Palmitoyl Coenzyme A Hydrolase
   h2o + propanoyl-coa <=> proton + coenzyme a + propionate (n-c3:0)  (cytosol)
   Genes: LOC100753259 or LOC100753824 or Acot7 or Baat or LOC100756541 or Them5 or Them4 or LOC100772859 or LOC100773433 or LOC118238884

86. Very-long-chain-fatty-acid-CoA ligase, EC 6.2.1.7
   coenzyme a + atp c10h12n5o13p3 + 3alpha,7alpha-dihydroxy-5beta-cholestanate => diphosphate + amp c10h12n5o7p + 3alpha,7alpha-dihydroxy-5beta-cholestanoyl-coa  (peroxisome)
   Genes: Slc27a2

87. Very-long-chain-fatty-acid-CoA ligase, EC 6.2.1.7
   coenzyme a + atp c10h12n5o13p3 + 3alpha,7alpha,12alpha-trihydroxy-5beta-cholestanoate => diphosphate + amp c10h12n5o7p + 3alpha,7alpha,12alpha-trihydroxy-5beta-cholestanoyl-coa  (peroxisome)
   Genes: Slc27a2

88. alpha-methylacyl-CoA racemase
   3alpha,7alpha,12alpha-trihydroxy-5beta-cholestanoyl-coa => 3alpha,7alpha,12alpha-trihydroxy-5beta-cholestanoyl-coa(s)  (peroxisome)
   Genes: LOC100758278

89. acyl-Coenzyme A oxidase 2, branched chain
   o2 + flavin adenine dinucleotide reduced + 3alpha,7alpha,12alpha-trihydroxy-5beta-cholestanoyl-coa(s) => 2 h2o + flavin adenine dinucleotide oxidized + 3alpha,7alpha,12alpha-trihydroxy-5beta-cholest-24-enoyl-coa  (peroxisome)
   Genes: Acox2

90. (24R,25R)-3alpha,7alpha,12alpha,24-tetrahydroxy-5beta-cholestanoyl- CoA hydro-lyase
   h2o + 3alpha,7alpha,12alpha-trihydroxy-5beta-cholest-24-enoyl-coa => 3alpha,7alpha,12alpha,24-tetrahydroxy-5beta-cholestanoyl-coa  (peroxisome)
   Genes: Hsd17b4

91. hydroxysteroid (17-beta) dehydrogenase 4
   h2o + nicotinamide adenine dinucleotide phosphate + 3alpha,7alpha,12alpha-trihydroxy-5beta-cholest-24-enoyl-coa => proton + nicotinamide adenine dinucleotide phosphate - reduced + 3alpha,7alpha,12alpha-trihydroxy-5beta-24-oxocholestanoyl-coa  (peroxisome)
   Genes: Hsd17b4

92. acyl-Coenzyme A dehydrogenase family, member 9 Bile acid biosynthesis EC:1.3.3.6
   o2 + 3alpha,7alpha,12alpha-trihydroxy-5beta-cholestanoyl-coa => hydrogen peroxide + 3alpha,7alpha,12alpha-trihydroxy-5beta-cholest-24-enoyl-coa  (peroxisome)
   Genes: Acad9

Genes: Baat, Hsd17b4, Hsd17b10, Acox2, LOC100758278, LOC100762963, LOC100763538, LOC100762673, LOC100766524, Ch25h, Abcb11, Abcc3, Abcc2, LOC100751325, Acox3, Acox1, LOC100754813, Scp2, Myo5b, LOC100751584, LOC100769865, LOC100759356, Hsd3b7, Akr1d1, LOC100770100, Slc27a5, Slc27a2, LOC100770995, Fdx1, Fdxr, Cyp7a1, LOC100757658, Aldh2, Aldh1b1, Aldh9a1, Aldh7a1, Acaa2, Hadhb, Acad9, LOC100767061, Adh7, Adh5, LOC100770922, LOC100754734, LOC100772859, Acot7, LOC100753259, LOC100753824, LOC100756541, Them5, Them4, LOC100773433, LOC118238884, LOC100753522, LOC100757371

Subsystem: BILE ACID SYNTHESIS